Biosynthesis of unsaturated fatty acids - Escherichia coli NA114 (UPEC)
KEGG pathway ena01040
Organism: Escherichia coli NA114 (UPEC) (Prokaryotes > Bacteria > Enterobacteria > Escherichia)
The steps and any description are KEGG's general ones. This genome's genes are matched to them by orthology.
Class: Metabolism > Lipid metabolism

Reactions
  Palmitoyl-CoA => Hexadecanoic acid. Palmitoyl-CoA + H2O <=> CoA + Hexadecanoic acid (R01274, EC 3.1.2.2, 3.1.2.20, 3.1.2.-). Catalysed by acyl-CoA thioesterase I: tesA (ECNA114_0476); acyl-CoA thioesterase II: tesB (ECNA114_0431); acyl-CoA thioesterase: yciA (ECNA114_1424).
